One subsystem of Path2Models BMID000000141874, a genome-scale metabolic model of Sphaerobacter thermophilus (strain DSM 20745 / S 6022): 6 reactions and 10 genes.
The model assigns no subsystems; reactions are grouped by the KEGG pathway of their KEGG reaction, so a group may be only a fragment of its pathway. Arrows are two-way because the pipeline did not curate directions.

1. D-glyceraldehyde-3-phosphate aldose-ketose-isomerase, EC 5.3.1.1
   glycerone phosphate <-> D-glyceraldehyde 3-phosphate  (intracellular)
   Genes: Sthe_1251 or MetaCyc_GHJN_1279_MONOMER

2. 1D-myo-inositol-3-phosphate lyase (isomerizing), EC 5.5.1.4
   beta-D-glucose 6-phosphate(2-) <-> 1D-myo-inositol 3-phosphate(2-)  (intracellular)
   Genes: Sthe_1716 or MetaCyc_GHJN_1770_MONOMER

3. 1D-myo-Inositol 3-phosphate phosphohydrolase, EC 3.1.3.25
   H2O + 1D-myo-inositol 3-phosphate(2-) <-> myo-inositol + phosphate  (intracellular)
   Genes: Sthe_0916

4. 1D-myo-Inositol 4-phosphate phosphohydrolase, EC 3.1.3.25
   H2O + 1D-myo-inositol 4-phosphate(2-) <-> myo-inositol + phosphate  (intracellular)
   Genes: Sthe_0916

5. 1D-myo-Inositol 1-phosphate phosphohydrolase, EC 3.1.3.25
   H2O + 1D-myo-inositol 1-phosphate(2-) <-> myo-inositol + phosphate  (intracellular)
   Genes: Sthe_0916 or MetaCyc_GHJN_936_MONOMER

6. myo-inositol-hexakisphosphate 4-phosphohydrolase, EC 3.1.3.26, 3.1.3.62
   H2O + 1D-myo-inositol hexakisphosphate <-> 1D-myo-inositol 1,2,3,5,6-pentakisphosphate(10-) + phosphate  (intracellular)
   Genes: MetaCyc_GHJN_309_MONOMER or MetaCyc_GHJN_996_MONOMER or MetaCyc_GHJN_1672_MONOMER or MetaCyc_GHJN_1946_MONOMER

Genes: Sthe_1251, MetaCyc_GHJN_1279_MONOMER, Sthe_0916, Sthe_1716, MetaCyc_GHJN_1770_MONOMER, MetaCyc_GHJN_936_MONOMER, MetaCyc_GHJN_309_MONOMER, MetaCyc_GHJN_996_MONOMER, MetaCyc_GHJN_1672_MONOMER, MetaCyc_GHJN_1946_MONOMER

Subsystem: Inositol phosphate metabolism